One subsystem of SRR9205781.asm1 (Gibbons-Lab/2021_microbiome_course_data), a genome-scale metabolic model of an organism or community that the file does not name: 3 reactions and 4 genes.
The model file names no subsystems; reactions are grouped by the subsystem or pathway that their identifiers have in BiGG, VMH, KEGG or MetaCyc, so a group may be only a fragment of its pathway.

1. Dihydrofolate reductase (NAD+), EC 1.5.1.3
   7,8-Dihydrofolate + H+ + NADH -> NAD+ + 5,6,7,8-Tetrahydrofolate  (cytosol)
   Genes: k141_95_58

2. Glycine cleavage complex, EC 2.1.2.10
   S Aminomethyldihydrolipoylprotein CH6NS2X + 5,6,7,8-Tetrahydrofolate -> Dihydrolipolprotein H2S2X + 5,10-Methylenetetrahydrofolate + Ammonium  (cytosol)
   Genes: k141_3_6 or (k141_126_4 and k141_3_6)

3. FGFT_1
   N1-(5-Phospho-D-ribosyl)glycinamide + H2O + 5,10-Methenyltetrahydrofolate -> N2-Formyl-N1-(5-phospho-D-ribosyl)glycinamide + 2 H+ + 5,6,7,8-Tetrahydrofolate  (cytosol)
   Genes: k141_130_58

Genes: k141_95_58, k141_130_58, k141_3_6, k141_126_4

Subsystem: One carbon pool by folate